Path2Models BMID000000140842: Glycolysis / Gluconeogenesis
Organism: Haemophilus influenzae (strain ATCC 51907 / DSM 11121 / KW20 / Rd)
31 reactions and 28 genes.
The model assigns no subsystems; reactions are grouped by the KEGG pathway of their KEGG reaction, so a group may be only a fragment of its pathway. Arrows are two-way because the pipeline did not curate directions.

reaction | equation | compartment | EC | gene rule | PMID
MNXR2184_i: D-fructose-1,6-bisphosphate D-glyceraldehyde-3-phosphate-lyase (glycerone-phosphate-forming) | D-fructofuranose 1,6-bisphosphate(4-) <-> D-glyceraldehyde 3-phosphate + glycerone phosphate | intracellular | 4.1.2.13 | HI0524 | -
MNXR2549_i: D-glyceraldehyde-3-phosphate:NAD+ oxidoreductase (phosphorylating) | H(+) + NADH(2-) + 3-phosphonato-D-glyceroyl phosphate(4-) <-> D-glyceraldehyde 3-phosphate + NAD(+) + phosphate | intracellular | 1.2.1.12, 1.2.1.13, 1.2.1.59 | HI0001 | -
MNXR5115_i: D-glyceraldehyde-3-phosphate aldose-ketose-isomerase | glycerone phosphate <-> D-glyceraldehyde 3-phosphate | intracellular | 5.3.1.1 | HI0678 | -
MNXR2550_i: D-glyceraldehyde-3-phosphate:NADP+ oxidoreductase (phosphorylating) | H(+) + 3-phosphonato-D-glyceroyl phosphate(4-) + NADPH <-> NADP(+) + D-glyceraldehyde 3-phosphate + phosphate | intracellular | 1.2.1.13, 1.2.1.59 | HI0001 | -
MNXR649_i: Ethanol:NADP+ oxidoreductase | H(+) + NADPH + acetaldehyde <-> ethanol + NADP(+) | intracellular | 1.1.1.1, 1.1.1.184, 1.1.1.191, 1.1.1.2, 1.1.1.21, 1.1.1.215, 1.1.1.263, 1.1.1.265, 1.1.1.283, 1.1.1.71, 1.1.1.72, 1.1.1.79, 1.1.1.91 | HI0185 | -
MNXR648_i: ethanol:NAD+ oxidoreductase | H(+) + NADH(2-) + acetaldehyde <-> ethanol + NAD(+) | intracellular | 1.1.1.1, 1.1.1.6, 1.1.1.71, 1.1.1.78 | HI0185 | -
MNXR59803_i: ethanol:cytochrome c oxidoreductase | 2 H(+) + 2 ferrocytochrome c + acetaldehyde <-> 2 ferricytochrome c + ethanol | intracellular | 1.1.2.8 | HI0185 | -
MNXR61040_i: ethanol:cytochrome c oxidoreductase | 2 H(+) + 2 a reduced cytochrome cL + acetaldehyde <-> ethanol + 2 Cytochrome cL | intracellular | 1.1.2.7 | HI0185 | -
MNXR60456_i: enzyme N6-(dihydrolipoyl)lysine:NAD+ oxidoreductase | H(+) + NADH(2-) + Enzyme N6-(lipoyl)lysine <-> dihydrolipoylprotein + NAD(+) | intracellular | 1.8.1.4 | HI1231 or HI1661 or HI1662 or HI1232 or HI1233 | -
MNXR15075_i: acetyl-CoA:enzyme N6-(dihydrolipoyl)lysine S-acetyltransferase | dihydrolipoylprotein + acetyl-CoA(4-) <-> CoA + [Dihydrolipoyllysine-residue acetyltransferase] S-acetyldihydrolipoyllysine | intracellular | 2.3.1.12 | HI1232 or HI1231 or HI1233 | -
MNXR59470_i: R03270 | H(+) + [Dihydrolipoyllysine-residue acetyltransferase] S-acetyldihydrolipoyllysine + Thiamine diphosphate <-> 2-Hydroxyethyl-ThPP + Enzyme N6-(lipoyl)lysine | intracellular | 1.2.4.1 | HI1233 or HI1231 or HI1232 | -
MNXR59103_i: pyruvate:thiamin diphosphate acetaldehydetransferase (decarboxylating) | H(+) + H(+) + pyruvate + Thiamine diphosphate <-> CO(2) + 2-Hydroxyethyl-ThPP | intracellular | 1.2.4.1, 2.2.1.6, 4.1.1.1 | HI1233 or HI0737 or HI1584 or HI1585 or HI1231 or HI1232 | -
MNXR4383_i: ATP:oxaloacetate carboxy-lyase (transphosphorylating;phosphoenolpyruvate-forming) | CO(2) + ADP + phosphoenolpyruvate <-> ATP + oxaloacetate | intracellular | 4.1.1.49 | HI0809 or HI1636 | -
MNXR55831_i: GTP:oxaloacetate carboxy-lyase (adding GTP;phosphoenolpyruvate-forming) | H(+) + oxaloacetate + GTP <-> CO(2) + GDP(2-) + phosphoenolpyruvate | intracellular | 4.1.1.32 | HI0809 or HI1636 | -
MNXR56605_i: pyruvate:ferredoxin 2-oxidoreductase (CoA-acetylating) | H(+) + CO(2) + reduced ferredoxin + acetyl-CoA(4-) <-> CoA + oxidized ferredoxin + pyruvate | intracellular | 1.2.7.-, 1.2.7.1 | HI0180 or HI1231 or HI1232 or HI1233 | -
MNXR4545_i: ATP:pyruvate 2-O-phosphotransferase | pyruvate + ATP <-> H(+) + ADP + phosphoenolpyruvate | intracellular | 2.7.1.40 | HI1573 or HI0876 | -
MNXR1898_i: 2-phospho-D-glycerate hydro-lyase (phosphoenolpyruvate-forming) | H2O + phosphoenolpyruvate <-> 2-phospho-D-glycerate | intracellular | 4.2.1.11 | HI0932 | -
MNXR4195_i: 2-Phospho-D-glycerate 2,3-phosphomutase | 3-phospho-D-glycerate <-> 2-phospho-D-glycerate | intracellular | 5.4.2.1, 5.4.2.4 | HI0757 | -
MNXR57656_i: ITP:oxaloacetate carboxy-lyase (adding ITP; phosphoenolpyruvate-forming) | H(+) + CO(2) + phosphoenolpyruvate + IDP <-> ITP(3-) + oxaloacetate | intracellular | 4.1.1.32, 4.1.1.49 | HI0809 or HI1636 | -
MNXR3215_i: (S)-Lactate:NAD+ oxidoreductase | H(+) + NADH(2-) + pyruvate <-> (S)-lactate + NAD(+) | intracellular | 1.1.1.27 | HI1739_1 | -
MNXR39694_i: ATP:D-fructose-6-phosphate 1-phosphotransferase | H(+) + D-fructofuranose 1,6-bisphosphate(4-) + ADP <-> ATP + beta-D-fructofuranose 6-phosphate(2-) | intracellular | 2.7.1.11 | HI0982 or HI0667 or HI1645 | -
MNXR39683_i: D-Fructose-1,6-bisphosphate 1-phosphohydrolase | H2O + D-fructofuranose 1,6-bisphosphate(4-) <-> beta-D-fructofuranose 6-phosphate(2-) + phosphate | intracellular | 3.1.3.11 | HI0667 or HI1645 or HI0982 | -
MNXR35757_i: alpha-D-Glucose 6-phosphate ketol-isomerase | beta-D-fructofuranose 6-phosphate(2-) <-> alpha-D-glucose 6-phosphate(2-) | intracellular | 5.3.1.9 | HI1576 | -
MNXR15133_i: Protein-N(pai)-phosphohistidine:sugar N(pai)-phosphotransferase | 2 H(+) + alpha-D-glucose 6-phosphate(2-) + Protein histidine <-> D-glucopyranose + Protein N(pi)-phospho-L-histidine | intracellular | 2.7.1.69 | HI1711 | -
MNXR15929_i: Protein-N(pai)-phosphohistidine:sugar N(pai)-phosphotransferase | 2 H(+) + arbutin 6-phosphate + Protein histidine <-> hydroquinone O-beta-D-glucopyranoside + Protein N(pi)-phospho-L-histidine | intracellular | 2.7.1.69 | HI1711 | -
MNXR59641_i: Protein-N(pai)-phosphohistidine:sugar N(pai)-phosphotransferase | 2 H(+) + salicin-6-phosphate + Protein histidine <-> salicin + Protein N(pi)-phospho-L-histidine | intracellular | 2.7.1.69 | HI1711 | -
MNXR6501_i: alpha-D-Glucose 6-phosphate ketol-isomerase | alpha-D-glucose 6-phosphate(2-) <-> beta-D-glucose 6-phosphate(2-) | intracellular | 5.1.3.15, 5.3.1.9 | HI1576 or HI1317 | -
MNXR31472_i: D-glucose-6-phosphate aldose-ketose-isomerase | beta-D-fructofuranose 6-phosphate(2-) <-> beta-D-glucose 6-phosphate(2-) | intracellular | 5.3.1.9 | HI1576 | -
MNXR39702_i: ADP:D-fructose-6-phosphate 1-phosphotransferase | H(+) + AMP + D-fructofuranose 1,6-bisphosphate(4-) <-> ADP + beta-D-fructofuranose 6-phosphate(2-) | intracellular | 2.7.1.146 | HI0667 or HI0982 or HI1645 | -
MNXR6549_i: D-glucose 1-epimerase | beta-D-glucose <-> alpha-D-glucose | intracellular | 5.1.3.3 | HI0818 | -
MNXR4189_i: ATP:3-phospho-D-glycerate 1-phosphotransferase | 3-phosphonato-D-glyceroyl phosphate(4-) + ADP <-> 3-phospho-D-glycerate + ATP | intracellular | 2.7.2.3 | HI0525 | -

Genes: HI0524, HI0185, HI1233, HI0737, HI1584, HI1585, HI1231, HI1232, HI1573, HI0876, HI0932, HI0757, HI0001, HI0678, HI0982, HI0667, HI1645, HI1711, HI1576, HI1317, HI0818, HI1661, HI1662, HI0525, HI0809, HI1636, HI1739_1, HI0180